KBase model GCF_001275345.1: Fatty acid biosynthesis
Organism: Kocuria palustris
28 reactions and 20 genes.
The model file names no subsystems; reactions are grouped by the subsystem or pathway that their identifiers have in BiGG, VMH, KEGG or MetaCyc, so a group may be only a fragment of its pathway.

1. Butyryl-[acyl-carrier protein]:malonyl-CoA C-acyltransferase(decarboxylating, oxoacyl- and enoyl-reducing and thioester-hydrolysing), EC 1.3.1.10
   NADPH + 2 H+ + But-2-enoyl-[acyl-carrier protein] -> NADP + Butyryl-ACP  (cytosol)
   Genes: KPaMU14_RS06270

2. butyryl-[acyl-carrier protein]:malonyl-[acyl-carrier-protein] C-acyltransferase (decarboxylating), EC 2.3.1.179, 2.3.1.180, 2.3.1.41
   Butyryl-ACP + Malonyl-acyl-carrierprotein- -> CO2 + 3-Oxohexanoyl-[acp] + ACP  (cytosol)
   Genes: KPaMU14_RS09070 and KPaMU14_RS04685 and KPaMU14_RS09055 and KPaMU14_RS09060 and KPaMU14_RS04675

3. (3R)-3-Hydroxyhexanoyl-[acyl-carrier-protein]:NADP+ oxidoreductase, EC 1.1.1.100, 2.3.1.85, 2.3.1.86
   NADP + D-3-Hydroxyhexanoyl-[acp] <-> NADPH + 3-Oxohexanoyl-[acp]  (cytosol)
   Genes: KPaMU14_RS05350 and KPaMU14_RS06265 and KPaMU14_RS08465 and KPaMU14_RS08845 and KPaMU14_RS00110 and KPaMU14_RS09090

4. [Acyl-carrier-protein] acetyltransferase
   CoA + H+ + hexadecanoyl-acp <-> Palmitoyl-CoA + ACP  (cytosol)
   Genes: KPaMU14_RS04690

5. Malonyl-CoA:[acyl-carrier-protein] S-malonyltransferase, EC 2.3.1.39, 2.3.1.85, 2.3.1.86
   H+ + Malonyl-CoA + ACP <-> CoA + Malonyl-acyl-carrierprotein-  (cytosol)
   Genes: KPaMU14_RS04690

6. hexanoyl-[acyl-carrier protein]:malonyl-[acyl-carrier-protein] C-acyltransferase (decarboxylating), EC 2.3.1.179, 2.3.1.180, 2.3.1.41
   H+ + Hexanoyl-ACP + Malonyl-acyl-carrierprotein- -> CO2 + 3-oxooctanoyl-acp + ACP  (cytosol)
   Genes: KPaMU14_RS09070 and KPaMU14_RS04685 and KPaMU14_RS09055 and KPaMU14_RS09060 and KPaMU14_RS04675

7. (3R)-3-Hydroxyoctanoyl-[acyl-carrier-protein]:NADP+ oxidoreductase, EC 1.1.1.100, 2.3.1.85, 2.3.1.86
   NADP + (R)-3-Hydroxyoctanoyl-[acyl-carrier protein] <-> NADPH + H+ + 3-oxooctanoyl-acp  (cytosol)
   Genes: KPaMU14_RS05350 and KPaMU14_RS06265 and KPaMU14_RS08465 and KPaMU14_RS08845 and KPaMU14_RS00110 and KPaMU14_RS09090

8. acetyl-CoA:[acyl-carrier-protein] S-acetyltransferase, EC 2.3.1.179, 2.3.1.180, 2.3.1.38
   Acetyl-CoA + ACP <-> CoA + Acetyl-ACP  (cytosol)
   Genes: KPaMU14_RS09070 and KPaMU14_RS04685 and KPaMU14_RS09055 and KPaMU14_RS09060 and KPaMU14_RS04675

9. Acyl-[acyl-carrier-protein]:malonyl-[acyl-carrier-protein] C-acyltransferase (decarboxylating), EC 2.3.1.179, 2.3.1.180, 2.3.1.41
   Malonyl-acyl-carrierprotein- + Acetyl-ACP -> CO2 + Acetoacetyl-ACP + ACP  (cytosol)
   Genes: KPaMU14_RS09070 and KPaMU14_RS04685 and KPaMU14_RS09055 and KPaMU14_RS09060 and KPaMU14_RS04675

10. (3R)-3-Hydroxybutanoyl-[acyl-carrier protein]:NADP+ oxidoreductase, EC 1.1.1.100, 2.3.1.85, 2.3.1.86
   NADP + (R)-3-Hydroxybutanoyl-[acyl-carrier protein] <-> NADPH + Acetoacetyl-ACP  (cytosol)
   Genes: KPaMU14_RS05350 and KPaMU14_RS06265 and KPaMU14_RS08465 and KPaMU14_RS08845 and KPaMU14_RS00110 and KPaMU14_RS09090

11. fatty-acyl-ACP synthase (n-C14:0ACP), mitochondrial
   H2O + 2 NADP + CO2 + Myristoyl-ACP + ACP -> 2 NADPH + 2 H+ + Dodecanoyl-ACP + Malonyl-acyl-carrierprotein-  (cytosol)

12. dodecanoyl-[acyl-carrier-protein]:malonyl-[acyl-carrier-protein] C-acyltransferase (decarboxylating), EC 2.3.1.179, 2.3.1.180, 2.3.1.41
   Dodecanoyl-ACP + Malonyl-acyl-carrierprotein- -> CO2 + 3-oxotetradecanoyl-acp + ACP  (cytosol)
   Genes: KPaMU14_RS09070 and KPaMU14_RS04685 and KPaMU14_RS09055 and KPaMU14_RS09060 and KPaMU14_RS04675

13. (3R)-3-Hydroxytetradecanoyl-[acyl-carrier-protein]:NADP+ oxidoreductase, EC 1.1.1.100, 2.3.1.85, 2.3.1.86
   NADP + HMA <-> NADPH + 3-oxotetradecanoyl-acp  (cytosol)
   Genes: KPaMU14_RS05350 and KPaMU14_RS06265 and KPaMU14_RS08465 and KPaMU14_RS08845 and KPaMU14_RS00110 and KPaMU14_RS09090

14. Decanoyl-[acyl-carrier protein]:malonyl-[acyl-carrier-protein] C-acyltransferase (decarboxylating), EC 2.3.1.179, 2.3.1.180, 2.3.1.41
   Decanoyl-ACP + Malonyl-acyl-carrierprotein- -> CO2 + 3-oxododecanoyl-acp + ACP  (cytosol)
   Genes: KPaMU14_RS09070 and KPaMU14_RS04685 and KPaMU14_RS09055 and KPaMU14_RS09060 and KPaMU14_RS04675

15. (3R)-3-Hydroxydodecanoyl-[acyl-carrier-protein]:NADP+ oxidoreductase, EC 1.1.1.100, 2.3.1.85, 2.3.1.86
   NADP + D-3-Hydroxydodecanoyl-[acp] <-> NADPH + 3-oxododecanoyl-acp  (cytosol)
   Genes: KPaMU14_RS05350 and KPaMU14_RS06265 and KPaMU14_RS08465 and KPaMU14_RS08845 and KPaMU14_RS00110 and KPaMU14_RS09090

16. Tetradecanoyl-[acyl-carrier protein]:malonyl-[acyl-carrier-protein] C-acyltransferase (decarboxylating), EC 2.3.1.179, 2.3.1.180, 2.3.1.41
   Myristoyl-ACP + Malonyl-acyl-carrierprotein- -> CO2 + 3-oxohexadecanoyl-acp + ACP  (cytosol)
   Genes: KPaMU14_RS09070 and KPaMU14_RS04685 and KPaMU14_RS09055 and KPaMU14_RS09060 and KPaMU14_RS04675

17. (3R)-3-Hydroxypalmitoyl-[acyl-carrier-protein]:NADP+ oxidoreductase, EC 1.1.1.100, 2.3.1.85, 2.3.1.86
   NADP + R-3-hydroxypalmitoyl-acyl-carrierprotein- <-> NADPH + 3-oxohexadecanoyl-acp  (cytosol)
   Genes: KPaMU14_RS05350 and KPaMU14_RS06265 and KPaMU14_RS08465 and KPaMU14_RS08845 and KPaMU14_RS00110 and KPaMU14_RS09090

18. Octanoyl-[acyl-carrier protein]:malonyl-[acyl-carrier-protein] C-acyltransferase (decarboxylating), EC 2.3.1.179, 2.3.1.180, 2.3.1.41
   Octanoyl-ACP + Malonyl-acyl-carrierprotein- -> CO2 + 3-oxodecanoyl-acp + ACP  (cytosol)
   Genes: KPaMU14_RS09070 and KPaMU14_RS04685 and KPaMU14_RS09055 and KPaMU14_RS09060 and KPaMU14_RS04675

19. (3R)-3-Hydroxydecanoyl-[acyl-carrier-protein]:NADP+ oxidoreductase, EC 1.1.1.100, 2.3.1.85, 2.3.1.86
   NADP + (R)-3-Hydroxydecanoyl-[acyl-carrier protein] <-> NADPH + H+ + 3-oxodecanoyl-acp  (cytosol)
   Genes: KPaMU14_RS05350 and KPaMU14_RS06265 and KPaMU14_RS08465 and KPaMU14_RS08845 and KPaMU14_RS00110 and KPaMU14_RS09090

20. biotin-carboxyl-carrier-protein:carbon-dioxide ligase (ADP-forming), EC 6.3.4.14
   ATP + H2CO3 + Holo-[carboxylase] <-> ADP + Phosphate + H+ + Carboxybiotin-carboxyl-carrier protein  (cytosol)
   Genes: KPaMU14_RS00160 and KPaMU14_RS08965

21. Tetradecanoyl-[acyl-carrier protein]:malonyl-CoA C-acyltransferase(decarboxylating, oxoacyl- and enoyl-reducing and thioester-hydrolysing), EC 1.3.1.10, 2.3.1.85
   NADPH + 2 H+ + (2E)-Tetradecenoyl-[acp] -> NADP + Myristoyl-ACP  (cytosol)
   Genes: KPaMU14_RS06270

22. Decanoyl-[acyl-carrier protein]:malonyl-CoA C-acyltransferase(decarboxylating, oxoacyl- and enoyl-reducing and thioester-hydrolysing), EC 1.3.1.10, 2.3.1.85
   NADPH + 2 H+ + (2E)-Decenoyl-[acp] -> NADP + Decanoyl-ACP  (cytosol)
   Genes: KPaMU14_RS06270

23. fatty-acid--CoA ligase (hexadecenoate), peroxisomal
   ATP + CoA + hexadecenoate -> PPi + AMP + Hexadecenoyl-CoA  (cytosol)
   Genes: KPaMU14_RS12190 and KPaMU14_RS07305 and KPaMU14_RS10900 and KPaMU14_RS03900 and KPaMU14_RS07810

24. Hexanoyl-[acyl-carrier protein]:oxoacyl- and enoyl-reducing and thioester-hydrolysing), EC 1.3.1.10, 1.3.1.39, 2.3.1.85
   NADPH + H+ + (2E)-Hexenoyl-[acp] -> NADP + Hexanoyl-ACP  (cytosol)
   Genes: KPaMU14_RS06270

25. Palmitate:CoA ligase (AMP-forming), EC 6.2.1.3
   ATP + CoA + Palmitate -> PPi + AMP + H+ + Palmitoyl-CoA  (cytosol)
   Genes: KPaMU14_RS12190 and KPaMU14_RS07305 and KPaMU14_RS10900 and KPaMU14_RS03900 and KPaMU14_RS07810

26. Hexadecanoyl-[acyl-carrier protein:malonyl-CoA C-acyltransferase(decarboxylating, oxoacyl- and enoyl-reducing and thioester-hydrolysing), EC 1.3.1.10, 2.3.1.85
   NADPH + H+ + (2E)-Hexadecenoyl-[acp] -> NADP + hexadecanoyl-acp  (cytosol)
   Genes: KPaMU14_RS06270

27. Dodecanoyl-[acyl-carrier protein]: malonyl-CoA C-acyltransferase(decarboxylating, oxoacyl- and enoyl-reducing and thioester-hydrolysing), EC 1.3.1.10, 1.3.1.39, 2.3.1.85
   NADPH + 2 H+ + (2E)-Dodecenoyl-[acp] -> NADP + Dodecanoyl-ACP  (cytosol)
   Genes: KPaMU14_RS06270

28. Octanoyl-[acyl-carrier protein]:malonyl-CoA C-acyltransferase(decarboxylating, oxoacyl- and enoyl-reducing and thioester-hydrolysing), EC 1.3.1.10, 1.3.1.39, 2.3.1.85
   NADPH + H+ + (2E)-Octenoyl-[acp] -> NADP + Octanoyl-ACP  (cytosol)
   Genes: KPaMU14_RS06270

Genes: KPaMU14_RS06270, KPaMU14_RS09070, KPaMU14_RS04685, KPaMU14_RS09055, KPaMU14_RS09060, KPaMU14_RS04675, KPaMU14_RS00160, KPaMU14_RS08965, KPaMU14_RS04690, KPaMU14_RS05350, KPaMU14_RS06265, KPaMU14_RS08465, KPaMU14_RS08845, KPaMU14_RS00110, KPaMU14_RS09090, KPaMU14_RS12190, KPaMU14_RS07305, KPaMU14_RS10900, KPaMU14_RS03900, KPaMU14_RS07810